Inorganic Ion Transport and Metabolism in Achromobacter xylosoxidans
Subsystem of Achromobacter xylosoxidans GCF_003031105.1 (cristalzucsd/Achromobacter_xylosoxidans), a genome-scale metabolic model of Achromobacter xylosoxidans. It holds 76 reactions and 56 genes.
The model file names no subsystems; reactions are grouped by the subsystem or pathway that their identifiers have in BiGG, VMH, KEGG or MetaCyc, so a group may be only a fragment of its pathway.

- 2 O2 + Hydrogen sulfide => 2 H+ + Sulfate in the cytoplasm. Hydrogen sulfide oxidation, no gene assigned. MetaNetX MNXR100493.
- O2 [periplasm] <=> O2 [cytoplasm]. O2 transport via diffusion (periplasm), spontaneous (no gene). MetaNetX MNXR102090.
- Nitric oxide [periplasm] <=> Nitric oxide [cytoplasm]. NO transport (diffusion), spontaneous (no gene). MetaNetX MNXR101998.
- Nitrous oxide [periplasm] <=> Nitrous oxide [cytoplasm]. Nitrious oxide transport (diffusion), spontaneous (no gene). MetaNetX MNXR101797.
- 4 Fe2+ + 4 H+ + O2 => 2 H2O + 4 Iron (Fe3+) in the periplasm. Ferroxidase (EC 1.16.3.1), encoded by bfr. Rhea 11437, 11149; KEGG R00078; MetaNetX MNXR99561.
- ATP [cytoplasm] + H2O [cytoplasm] + Iron (Fe3+) [periplasm] => H+ [cytoplasm] + ADP [cytoplasm] + Phosphate [cytoplasm] + Iron (Fe3+) [cytoplasm]. Iron (III) transport via ABC system (periplasm to cytoplasm) (EC 3.6.3.30), no gene assigned. Rhea 12335, 12332; MetaNetX MNXR99525.
- Ferrichrome minus Fe(III) + Iron (Fe3+) => Ferrichrome in the extracellular. Ferrichrome Fe(III)-loading reaction (spontaneous), spontaneous (no gene). MetaNetX MNXR99536.
- Aerobactin minus Fe3 + Iron (Fe3+) => Aerobactin in the extracellular. Aerobactin Fe-loading reaction (spontaneous), spontaneous (no gene). MetaNetX MNXR95928.
- Iron (Fe3+) + Ferroxamine minus Fe(3) => Generic ferrioxamine-Fe-III in the extracellular. Ferroxamine Fe3-loading reaction (spontaneous), spontaneous (no gene). MetaNetX MNXR143101.
- Iron (Fe3+) + Fe(III)hydoxamate, unloaded => Fe(III)hydroxamate in the extracellular. Fe(III) hydroxamate Fe-loading reaction (spontaneaous), spontaneous (no gene). MetaNetX MNXR99520.
- Coprogen unloaded (no Fe(III)) + Iron (Fe3+) => Coprogen in the extracellular. Coprogen Fe-loading reaction (spontaneaous), spontaneous (no gene). MetaNetX MNXR96874.
- Ammonium [periplasm] <=> Ammonium [cytoplasm]. Ammonia reversible transport (periplasm), encoded by amt. Rhea 28749, 28748; MetaNetX MNXR101950.
- Nitrate [periplasm] + Nitrite [cytoplasm] => Nitrite [periplasm] + Nitrate [cytoplasm]. Nitrate transport in via nitrite antiport (periplasm), encoded by G_WP_049074042__46__1 or G_WP_070781570__46__1. Rhea 28746, 28743; MetaNetX MNXR101995.
- Sulfur dioxide [periplasm] <=> Sulfur dioxide [cytoplasm]. SO2 transport via diffusion (periplasm), spontaneous (no gene). MetaNetX MNXR104456.
- H+ [periplasm] + Sulfate [periplasm] => H+ [cytoplasm] + Sulfate [cytoplasm]. Sulfate transport in via proton symport (periplasm to cytoplasm), no gene assigned. Rhea 28575, 28574; MetaNetX MNXR104466.
- Sodium [periplasm] + Calcium [cytoplasm] <=> Calcium [periplasm] + Sodium [cytoplasm]. Calcium / sodium antiporter (1:1), no gene assigned. Rhea 29258, 29256; MetaNetX MNXR96460.
- Fe2+ [periplasm] => Fe2+ [cytoplasm]. Iron (+2) transport in via permease (no H+), encoded by G_WP_020926284__46__1. Rhea 28488, 28487; MetaNetX MNXR99505.
- H+ [cytoplasm] + 2 Chloride [periplasm] => H+ [periplasm] + 2 Chloride [cytoplasm]. Chloride transport out via proton antiport (2:1) (periplasm), encoded by I6I48_RS04125. Rhea 29569, 29567; MetaNetX MNXR96796.
- 2 H+ [cytoplasm] + Magnesium [periplasm] <=> 2 H+ [periplasm] + Magnesium [cytoplasm]. Magnesium (Mg+2) transport in/out via proton antiport (periplasm), no gene assigned. MetaNetX MNXR101508.
- 2 Citrate + Iron (Fe3+) => Fe(III)dicitrate in the extracellular. Dicitrate Fe(III) binding (spontaneous), spontaneous (no gene).
- H+ [periplasm] + Phosphate [periplasm] => H+ [cytoplasm] + Phosphate [cytoplasm]. Phosphate reversible transport via symport (periplasm), encoded by I6I48_RS30130. Rhea 29939, 29941; MetaNetX MNXR102872.
- Chloride [periplasm] => Chloride [cytoplasm]. Chloride ion transport in via diffusion (periplasm), encoded by I6I48_RS04125.
- ATP [cytoplasm] + H2O [cytoplasm] + Thiosulfate [periplasm] => H+ [cytoplasm] + ADP [cytoplasm] + Phosphate [cytoplasm] + Thiosulfate [cytoplasm]. Thiosulfate transport via ABC system (periplasm) (EC 3.6.3.25), encoded by G_WP_020924577__46__1. Rhea 29872, 29873; MetaNetX MNXR104964.
- ATP [cytoplasm] + H2O [cytoplasm] + Sulfate [periplasm] => H+ [cytoplasm] + ADP [cytoplasm] + Phosphate [cytoplasm] + Sulfate [cytoplasm]. Sulfate transport via ABC system (periplasm) (EC 3.6.3.25), encoded by G_WP_020924577__46__1. Rhea 10192, 10193; MetaNetX MNXR104655.
- ATP [cytoplasm] + H2O [cytoplasm] + Phosphate [periplasm] => H+ [cytoplasm] + ADP [cytoplasm] + 2 Phosphate [cytoplasm]. Phosphate transport via ABC system (uptake, periplasm) (EC 3.6.3.27), encoded by pstA and pstS and pstC and pstB. Rhea 24441, 24442; MetaNetX MNXR102870.
- Hydrogen cyanide + Thiosulfate => Thiocyanate + H+ + Sulfite in the periplasm. Cyanide sulfurtransferase (periplasmic) (EC 2.8.1.1), encoded by G_WP_107315992__46__1 or I6I48_RS21180. Rhea 16883, 16884; KEGG R01931; MetaNetX MNXR138187.
- Fe2+ [periplasm] + H+ [periplasm] => H+ [cytoplasm] + Fe2+ [cytoplasm]. Iron (II) transport in via proton symport (periplasm), encoded by G_WP_035181048__46__1. Rhea 29579, 29582; MetaNetX MNXR99501.
- Magnesium [periplasm] => Magnesium [cytoplasm]. Magnesium (+2) transport in via diffusion, encoded by mgtE. Rhea 29827, 29828; MetaNetX MNXR101507.
- H+ [periplasm] + Enterochelin [periplasm] => H+ [cytoplasm] + Enterochelin [extracellular]. Enterochelin transport (secretion periplasm), encoded by G_WP_054508044__46__1. MetaNetX MNXR99548.
- Iron (Fe3+) + Enterochelin => Fe-enterobactin in the extracellular. Enterobactin Fe(III) binding (spontaneous), spontaneous (no gene). MetaNetX MNXR99547.
- Phosphate [cytoplasm] => Phosphate [periplasm]. Phosphate export via facillated diffusion (periplasm), encoded by I6I48_RS13435.
- 2 Fe(III)dicitrate + NADPH => H+ + 2 Fe2+ + NADP+ + 4 Citrate in the cytoplasm. Ferric-dicitrate reductase via nadph, encoded by I6I48_RS01665.
- Acetyl-CoA + Aminomethylphosphonate => 2-N-acetamidomethylphosphonate + CoA in the cytoplasm. Aminoalkylphosphonate N-acetyltransferase, encoded by G_WP_006385316__46__1.
- ATP [cytoplasm] + Magnesium [periplasm] + H2O [cytoplasm] => H+ [cytoplasm] + Magnesium [cytoplasm] + ADP [cytoplasm] + Phosphate [cytoplasm]. Magnesium (Mg+2) ABC transporter (ubtake, periplasm) (EC 3.6.3.2), encoded by G_WP_020924980__46__1. Rhea 10261, 10262; MetaNetX MNXR101505.
- ATP [cytoplasm] + Molybdate [periplasm] + H2O [cytoplasm] => H+ [cytoplasm] + ADP [cytoplasm] + Phosphate [cytoplasm] + Molybdate [cytoplasm]. Molybdate transport via ABC system (periplasm) (EC 3.6.3.29), encoded by G_WP_107316361__46__1 and G_WP_054514694__46__1 and G_WP_006384829__46__1. Rhea 22020, 22023; MetaNetX MNXR101689.
- ATP [cytoplasm] + Tungstate [periplasm] + H2O [cytoplasm] => H+ [cytoplasm] + ADP [cytoplasm] + Phosphate [cytoplasm] + Tungstate [cytoplasm]. Tungstate transport via ABC system (periplasm) (EC 3.6.3.55), encoded by G_WP_107316361__46__1 and G_WP_054514694__46__1 and G_WP_006384829__46__1. Rhea 35030, 35028; MetaNetX MNXR104978.
- 2 H+ [periplasm] + Sodium [cytoplasm] => 2 H+ [cytoplasm] + Sodium [periplasm]. Sodium proton antiporter (H:NA is 2) (periplasm), encoded by nhaA. Rhea 29252, 29251; MetaNetX MNXR101915.
- ATP [cytoplasm] + Selenate [periplasm] + H2O [cytoplasm] => H+ [cytoplasm] + ADP [cytoplasm] + Phosphate [cytoplasm] + Selenate [cytoplasm]. Selenatenate transport via ABC system (periplasm), encoded by I6I48_RS20875 or G_WP_054507506__46__1.
- ATP [cytoplasm] + H2O [cytoplasm] + Fe-enterobactin [periplasm] => H+ [cytoplasm] + ADP [cytoplasm] + Phosphate [cytoplasm] + Fe-enterobactin [cytoplasm]. Fe-enterobactin transport via ABC system (periplasm) (EC 3.6.3.34), encoded by (G_WP_054439707__46__1 and G_WP_107315498__46__1 and G_WP_054505907__46__1) or G_WP_192888195__46__1. MetaNetX MNXR99546.
- NADPH + 2 Fe-enterobactin => H+ + 2 Fe2+ + NADP+ + 2 Enterochelin in the cytoplasm. Fe-enterobactin reduction via nadph, encoded by I6I48_RS01665.
- ATP [cytoplasm] + H2O [cytoplasm] + Fe(III)hydroxamate [periplasm] => H+ [cytoplasm] + ADP [cytoplasm] + Phosphate [cytoplasm] + Fe(III)hydroxamate [cytoplasm]. Ferric-dicitrate transport via ABC system (periplasm), encoded by G_WP_054439707__46__1 and G_WP_107315498__46__1. MetaNetX MNXR99519.
- ATP [cytoplasm] + H2O [cytoplasm] + Fe(III)dicitrate [periplasm] => H+ [cytoplasm] + ADP [cytoplasm] + Phosphate [cytoplasm] + Iron (Fe3+) [cytoplasm] + 2 Citrate [cytoplasm]. Iron transport from ferric-dicitrate via ABC system (periplasm), encoded by G_WP_107315498__46__1 and G_WP_054439707__46__1. MetaNetX MNXR99508.
- Mercury charged 2 [cytoplasm] + ATP [cytoplasm] + H2O [cytoplasm] => H+ [cytoplasm] + ADP [cytoplasm] + Phosphate [cytoplasm] + Mercury charged 2 [periplasm]. Mercury (Hg+2) ABC transporter (periplasm), encoded by G_WP_054444929__46__1. MetaNetX MNXR100623.
- ATP [cytoplasm] + H2O [cytoplasm] + Cu+ [cytoplasm] => H+ [cytoplasm] + ADP [cytoplasm] + Phosphate [cytoplasm] + Cu+ [periplasm]. Copper (Cu +1) ABC transporter (periplasm) (EC 3.6.3.54), encoded by G_WP_054444929__46__1. Rhea 25795, 25794; MetaNetX MNXR96949.
- O2 + Reduced FMN + Methanesulfonate => H+ + Formaldehyde + Sulfite + H2O + FMN in the cytoplasm. FMNH2-dependent monooxygenase (methanesulfonate) (EC 1.14.14.34, 1.14.14.5), encoded by G_WP_006387306__46__1. Rhea 29307, 29309; KEGG R10206; MetaNetX MNXR99487.
- O2 + Sulfoacetate + Reduced FMN => H+ + Sulfite + Glyoxylate + H2O + FMN in the cytoplasm. FMNH2-dependent monooxygenase (sulfoacetate), encoded by G_WP_006387306__46__1. Rhea 29312, 29311; MetaNetX MNXR99495.
- O2 + Butanesulfonate + Reduced FMN => Butanal + H+ + Sulfite + H2O + FMN in the cytoplasm. FMNH2-dependent monooxygenase (butanesulfonate) (EC 1.14.14.5), encoded by G_WP_006387306__46__1. MetaNetX MNXR99491.
- O2 + Reduced FMN + Ethanesulfonate => H+ + Sulfite + H2O + FMN + Acetaldehyde in the cytoplasm. FMNH2-dependent monooxygenase (ethanesulfonate), encoded by G_WP_006387306__46__1. Rhea 29730, 29727; MetaNetX MNXR99489.
- O2 + Isethionic acid + Reduced FMN => H+ + Sulfite + H2O + FMN + Glycolaldehyde in the cytoplasm. FMNH2-dependent monooxygenase (EC 1.14.14.5), encoded by G_WP_006387306__46__1. Rhea 29718, 29715; MetaNetX MNXR99485.
- H+ [periplasm] + Calcium [cytoplasm] => Calcium [periplasm] + H+ [cytoplasm]. Calcium (Ca+2) transport out via proton antiport (periplasm), encoded by I6I48_RS26710. MetaNetX MNXR96437.
- H+ [periplasm] + Sodium [cytoplasm] => H+ [cytoplasm] + Sodium [periplasm]. Sodium transport out via proton antiport (cytoplasm to periplasm), encoded by I6I48_RS26710. Rhea 29422, 29420; MetaNetX MNXR101803.
- ATP [cytoplasm] + Ferrichrome [periplasm] + H2O [cytoplasm] => H+ [cytoplasm] + ADP [cytoplasm] + Phosphate [cytoplasm] + Ferrichrome [cytoplasm]. Ferrichrome transport via ABC system (periplasm) (EC 3.6.3.34), encoded by G_WP_054439707__46__1 and G_WP_107315498__46__1 and G_WP_054505907__46__1. MetaNetX MNXR99535.
- ATP [cytoplasm] + H2O [cytoplasm] + 2-3-dihydroxybenzoylserine trimer-Fe-III [periplasm] => H+ [cytoplasm] + ADP [cytoplasm] + Phosphate [cytoplasm] + 2-3-dihydroxybenzoylserine trimer-Fe-III [cytoplasm]. 23dhbsz3 Fe III transport via ABC system periplasm, encoded by G_WP_054439707__46__1 and G_WP_107315498__46__1 and G_WP_054505907__46__1 and G_WP_192888195__46__1. MetaNetX MNXR97371.
- NADPH + 2 2-3-dihydroxybenzoylserine trimer-Fe-III => 3 H+ + 2 Fe2+ + NADP+ + 2 2-3-dihydroxybenzoylserine trimer in the cytoplasm. Fe(III)-(2,3-dihydroxybenzoylserine)3 reductase via NADPH, encoded by I6I48_RS01665.
- H+ [extracellular] + Silver [cytoplasm] => Silver [extracellular] + H+ [cytoplasm]. Silver transport out via proton antiport, encoded by G_WP_006389749__46__1 and G_WP_107316283__46__1 and G_WP_020924756__46__1. MetaNetX MNXR95620.
- H+ [periplasm] + Potassium [periplasm] => H+ [cytoplasm] + Potassium [cytoplasm]. Potassium transport in via proton symport (periplasm), encoded by I6I48_RS02390 or trkA. Rhea 28490, 28493; MetaNetX MNXR100951.
- H+ [periplasm] + Potassium [cytoplasm] => H+ [cytoplasm] + Potassium [periplasm]. Potassium transport out via proton antiport (periplasm), encoded by I6I48_RS26710 or G_WP_107315918__46__1. Rhea 29470, 29467; MetaNetX MNXR100939.
- ATP [cytoplasm] + H2O [cytoplasm] + Potassium [periplasm] => H+ [cytoplasm] + ADP [cytoplasm] + Phosphate [cytoplasm] + Potassium [cytoplasm]. Potassium ABC transporter (periplasm) (EC 3.6.3.10, 3.6.3.12), encoded by G_WP_060721156__46__1 and G_WP_054513441__46__1 and (G_WP_006389070__46__1 or G_WP_006389070__46__1). Rhea 16777, 16778; MetaNetX MNXR100657.
- ATP [cytoplasm] + Copper [cytoplasm] + H2O [cytoplasm] => Copper [periplasm] + H+ [cytoplasm] + ADP [cytoplasm] + Phosphate [cytoplasm]. Copper (Cu+2) ABC transporter (periplasm) (EC 3.6.3.4), encoded by G_WP_054444929__46__1 or I6I48_RS17775 or G_WP_054507094__46__1 or G_WP_107316366__46__1. Rhea 10376, 10377; MetaNetX MNXR96950.
- Copper [periplasm] => Copper [cytoplasm]. Copper transport in via permease (no H+), encoded by G_WP_020926284__46__1. Rhea 28705, 28706; MetaNetX MNXR96951.
- Cadmium [cytoplasm] + ATP [cytoplasm] + H2O [cytoplasm] => H+ [cytoplasm] + Cadmium [periplasm] + ADP [cytoplasm] + Phosphate [cytoplasm]. Cadmium (Cd+2) ABC transporter (periplasm) (EC 3.6.3.46, 3.6.3.3), encoded by I6I48_RS17775 or G_WP_054444929__46__1. Rhea 12134, 12135; MetaNetX MNXR96495.
- Cadmium [periplasm] => Cadmium [cytoplasm]. Cadmium (+2) transport in via permease (no H+), encoded by G_WP_020926284__46__1. Rhea 28709, 28708; MetaNetX MNXR96499.
- Cadmium [cytoplasm] + H+ [periplasm] => H+ [cytoplasm] + Cadmium [periplasm]. Cadmium (Cd+2) transport out via proton antiport (periplasm), encoded by I6I48_RS12630. Rhea 28740, 28741; MetaNetX MNXR96497.
- Zinc [periplasm] => Zinc [cytoplasm]. Zinc transport in via permease (no H+), encoded by G_WP_020926284__46__1. Rhea 29353, 29351; MetaNetX MNXR105280.
- Zinc [cytoplasm] + ATP [cytoplasm] + H2O [cytoplasm] => H+ [cytoplasm] + ADP [cytoplasm] + Phosphate [cytoplasm] + Zinc [periplasm]. Zinc (Zn+2) ABC transporter, efflux (periplasm) (EC 3.6.3.5), encoded by G_WP_054444929__46__1. Rhea 20622, 20624; MetaNetX MNXR105277.
- Zinc [periplasm] + ATP [cytoplasm] + H2O [cytoplasm] => H+ [cytoplasm] + ADP [cytoplasm] + Phosphate [cytoplasm] + Zinc [cytoplasm]. Zinc (Zn+2) transport via ABC system (periplasm) (EC 3.6.3.5), encoded by G_WP_006389756__46__1 and G_WP_081089630__46__1 and I6I48_RS03180. Rhea 29796, 29798; MetaNetX MNXR105281.
- H+ [periplasm] + Zinc [cytoplasm] => H+ [cytoplasm] + Zinc [periplasm]. Zinc (Zn+2) transport out via proton antiport (periplasm), encoded by I6I48_RS12630. Rhea 28842, 28840; MetaNetX MNXR105278.
- Nickel [periplasm] => Nickel [cytoplasm]. Nickel (+2) transport in via permease (no H+), encoded by I6I48_RS27320. Rhea 29833, 29831; MetaNetX MNXR101958.
- Nickel [cytoplasm] + H+ [periplasm] => H+ [cytoplasm] + Nickel [periplasm]. Nickle (Ni+2) transport out via proton antiport (periplasm), encoded by I6I48_RS12630. MetaNetX MNXR101956.
- ATP [cytoplasm] + Nickel [periplasm] + H2O [cytoplasm] => H+ [cytoplasm] + Nickel [cytoplasm] + ADP [cytoplasm] + Phosphate [cytoplasm]. Nickel transport via ABC system (uptake, periplasm) (EC 3.6.3.24), encoded by (G_WP_054447002__46__1 and G_WP_006387979__46__1 and G_WP_054517191__46__1 and I6I48_RS25680 and G_WP_006389338__46__1) or G_WP_020924980__46__1. Rhea 15557, 15558; MetaNetX MNXR101959.
- Nickel [cytoplasm] + ATP [cytoplasm] + H2O [cytoplasm] => H+ [cytoplasm] + ADP [cytoplasm] + Phosphate [cytoplasm] + Nickel [periplasm]. Nickle (Ni+2) ABC transporter (periplasm) (EC 3.6.3.24), encoded by G_WP_054444929__46__1. Rhea 15560, 15559; MetaNetX MNXR101955.
- Co2+ [periplasm] => Co2+ [cytoplasm]. Cobalt transport in via permease (no H+), encoded by I6I48_RS27320. Rhea 28579, 28580; MetaNetX MNXR96821.
- ATP [cytoplasm] + Co2+ [cytoplasm] + H2O [cytoplasm] => H+ [cytoplasm] + ADP [cytoplasm] + Phosphate [cytoplasm] + Co2+ [periplasm]. Cobalt (Co+2) ABC transporter (periplasm), encoded by G_WP_054444929__46__1. Rhea 32782, 32779; MetaNetX MNXR96819.
- H+ [periplasm] + Co2+ [cytoplasm] => H+ [cytoplasm] + Co2+ [periplasm]. Cobalt (Co+2) transport out via proton antiport (periplasm), encoded by I6I48_RS12630. MetaNetX MNXR96820.
- Manganese [periplasm] => Manganese [cytoplasm]. Manganese transport in via permease (no H+), encoded by G_WP_020926284__46__1. Rhea 28702, 28699; MetaNetX MNXR101670.
- Manganese [cytoplasm] + H+ [periplasm] => H+ [cytoplasm] + Manganese [periplasm]. Manganese (Mn+2) transport out via proton antiport (periplasm), encoded by I6I48_RS12630. MetaNetX MNXR101669.

Genes: I6I48_RS02390, trkA, bfr, amt, G_WP_049074042__46__1, G_WP_070781570__46__1, G_WP_054444929__46__1, I6I48_RS17775, G_WP_054507094__46__1, G_WP_107316366__46__1, I6I48_RS26710, G_WP_107315918__46__1, G_WP_020926284__46__1, I6I48_RS27320, I6I48_RS04125, I6I48_RS30130, G_WP_020924577__46__1, pstA, pstS, pstC, pstB, G_WP_107315992__46__1, I6I48_RS21180, G_WP_035181048__46__1, mgtE, G_WP_054508044__46__1, I6I48_RS13435, I6I48_RS01665, G_WP_006385316__46__1, G_WP_020924980__46__1, G_WP_054447002__46__1, G_WP_006387979__46__1, G_WP_054517191__46__1, I6I48_RS25680, G_WP_006389338__46__1, G_WP_107316361__46__1, G_WP_054514694__46__1, G_WP_006384829__46__1, nhaA, G_WP_060721156__46__1, G_WP_054513441__46__1, G_WP_006389070__46__1, I6I48_RS20875, G_WP_054507506__46__1, G_WP_054439707__46__1, G_WP_107315498__46__1, G_WP_054505907__46__1, G_WP_192888195__46__1, G_WP_006389756__46__1, G_WP_081089630__46__1, I6I48_RS03180, I6I48_RS12630, G_WP_006387306__46__1, G_WP_006389749__46__1, G_WP_107316283__46__1, G_WP_020924756__46__1